A KEGG organism pathway
Organism: Streptococcus suis SC070731 (serotype 2) (Prokaryotes > Bacteria > Bacilli > Streptococcus)
Projected from a reference pathway through KEGG orthologs, so not all of it need apply to this organism.

[Reaction sequence 1]
1. L-Glutamate => L-Glutamyl 5-phosphate. ATP + L-Glutamate <=> ADP + L-Glutamyl 5-phosphate (R00239, EC 2.7.2.11). Catalysed by glutamate 5-kinase: NJAUSS_0523.
2. L-Glutamyl 5-phosphate => L-Glutamate 5-semialdehyde. L-Glutamate 5-semialdehyde + Orthophosphate + NADP+ <=> L-Glutamyl 5-phosphate + NADPH + H+ (R03313, EC 1.2.1.41). Catalysed by glutamate-5-semialdehyde dehydrogenase: NJAUSS_0524.
3. L-Glutamate 5-semialdehyde <=> (S)-1-Pyrroline-5-carboxylate. L-Glutamate 5-semialdehyde <=> (S)-1-Pyrroline-5-carboxylate + H2O (R03314). Non-enzymatic.
4. (S)-1-Pyrroline-5-carboxylate <=> L-Proline. L-Proline + NADP+ <=> (S)-1-Pyrroline-5-carboxylate + NADPH + H+ (R01251, EC 1.5.1.2). Catalysed by pyrroline-5-carboxylate reductase: NJAUSS_0525.

[Further reactions]
- (S)-1-Pyrroline-5-carboxylate <=> L-Proline. L-Proline + NAD+ <=> (S)-1-Pyrroline-5-carboxylate + NADH + H+ (R01248, EC 1.5.1.2). Catalysed by pyrroline-5-carboxylate reductase: NJAUSS_0525.
- 4-Guanidinobutanamide => 4-Guanidinobutanoate. 4-Guanidinobutanamide + H2O <=> 4-Guanidinobutanoate + Ammonia (R03180, EC 3.5.1.4). Catalysed by amidase: NJAUSS_0291.
- Putrescine => N-Acetylputrescine. Acetyl-CoA + Putrescine <=> CoA + N-Acetylputrescine (R01154, EC 2.3.1.57). Catalysed by diamine N-acetyltransferase: NJAUSS_0460, NJAUSS_0352.
- L-1-Pyrroline-3-hydroxy-5-carboxylate => Hydroxyproline. Hydroxyproline + NAD+ <=> L-1-Pyrroline-3-hydroxy-5-carboxylate + NADH + H+ (R03291, EC 1.5.1.2). Catalysed by pyrroline-5-carboxylate reductase: NJAUSS_0525.
- L-1-Pyrroline-3-hydroxy-5-carboxylate => Hydroxyproline. Hydroxyproline + NADP+ <=> L-1-Pyrroline-3-hydroxy-5-carboxylate + NADPH + H+ (R03293, EC 1.5.1.2). Catalysed by pyrroline-5-carboxylate reductase: NJAUSS_0525.

Name of this pathway: Arginine and proline metabolism - Streptococcus suis SC070731 (serotype 2)
KEGG pathway ssus00330
Class: Metabolism > Amino acid metabolism

[Modules complete in this genome]
- Proline biosynthesis, glutamate => proline (M00015)
